AGORA2 Salmonella enterica subsp enterica serovar Agona str 55 U 08: ROS detoxification
Organism: Salmonella enterica subsp enterica serovar Agona str 55 U 08
3 reactions and 9 genes.

- 2 H+ + 2 superoxide -> Hydrogen peroxide + O2 in the cytosol. Superoxide Dismutase (EC 1.15.1.1), encoded by SA55_RS23915 or (WP_000007294.1 or SA55_RS12115) or SA55_RS12075 or WP_000122632.1.
- Hydrogen peroxide + Reduced thioredoxin -> 2 H2O + Oxidized thioredoxin in the cytosol. hydrogen peroxide reductase (thioredoxin) (EC 1.11.1.7), encoded by SA55_RS24900.
- 2 Hydrogen peroxide -> 2 H2O + O2 in the cytosol. Hydrogen-Peroxide:Hydrogen-Peroxide Oxidoreductase Ec:1.11.1.6, encoded by (SA55_RS24090 or SA55_RS21225 or WP_000019105.1) or (WP_000019105.1 or SA55_RS21225 or SA55_RS24090).

Genes: SA55_RS23915, WP_000007294.1, SA55_RS12115, SA55_RS12075, WP_000122632.1, SA55_RS24900, SA55_RS24090, SA55_RS21225, WP_000019105.1